Path2Models BMID000000140373: Pentose phosphate pathway
Organism: Thermoplasma acidophilum (strain ATCC 25905 / DSM 1728 / JCM 9062 / NBRC 15155 / AMRC-C165)
25 reactions and 17 genes.
The model assigns no subsystems; reactions are grouped by the KEGG pathway of their KEGG reaction, so a group may be only a fragment of its pathway. Arrows are two-way because the pipeline did not curate directions.

1. D-fructose-1,6-bisphosphate D-glyceraldehyde-3-phosphate-lyase (glycerone-phosphate-forming) (MNXR2184_i), EC 4.1.2.13
   D-fructofuranose 1,6-bisphosphate(4-) <-> D-glyceraldehyde 3-phosphate + glycerone phosphate  (intracellular)
   Genes: Ta1428

2. 2-deoxy-D-ribose-5-phosphate acetaldehyde-lyase (D-glyceraldehyde-3-phosphate-forming) (MNXR1794_i), EC 4.1.2.4
   D-glyceraldehyde 3-phosphate + acetaldehyde <-> 2-deoxy-D-ribofuranose 5-phosphate(2-)  (intracellular)
   Genes: Ta0684

3. R02750 (MNXR34453_i), EC 2.7.1.15
   H(+) + 2-deoxy-D-ribofuranose 5-phosphate(2-) + ADP <-> ATP + Deoxyribose  (intracellular)
   Genes: Ta0880

4. Sedoheptulose-7-phosphate:D-glyceraldehyde-3-phosphate glycolaldehyde transferase (MNXR56324_i), EC 2.2.1.1
   sedoheptulose 7-phosphate(2-) + D-glyceraldehyde 3-phosphate <-> D-xylulose 5-phosphate(2-) + D-ribose 5-phosphate  (intracellular)
   Genes: Ta0617 or Ta0618

5. ATP:D-ribose-5-phosphate diphosphotransferase (MNXR55861_i), EC 2.7.6.1
   H(+) + AMP + 5-phosphoribosyl diphosphate <-> ATP + D-ribose 5-phosphate  (intracellular)
   Genes: Ta0119m

6. ATP:D-ribose 5-phosphotransferase (MNXR57089_i), EC 2.7.1.15
   H(+) + ADP + D-ribose 5-phosphate <-> ATP + beta-D-ribose  (intracellular)
   Genes: Ta0880

7. D-ribose-5-phosphate aldose-ketose-isomerase (MNXR55894_i), EC 5.3.1.20, 5.3.1.6
   D-ribulose 5-phosphate(2-) <-> D-ribose 5-phosphate  (intracellular)
   Genes: Ta0878

8. D-Ribose 1,5-phosphomutase (MNXR55844_i), EC 5.4.2.2, 5.4.2.7
   alpha-D-ribose 1-phosphate(2-) <-> D-ribose 5-phosphate  (intracellular)
   Genes: Ta0568

9. D-Ribulose-5-phosphate 3-epimerase (MNXR4653_i), EC 5.1.3.1
   D-xylulose 5-phosphate(2-) <-> D-ribulose 5-phosphate(2-)  (intracellular)
   Genes: Ta1315

10. D-Fructose 6-phosphate:D-glyceraldehyde-3-phosphate glycolaldehyde transferase (MNXR35646_i), EC 2.2.1.1
   D-xylulose 5-phosphate(2-) + D-erythrose 4-phosphate(2-) <-> D-glyceraldehyde 3-phosphate + beta-D-fructofuranose 6-phosphate(2-)  (intracellular)
   Genes: Ta0617 or Ta0618

11. sedoheptulose-7-phosphate:D-glyceraldehyde-3-phosphate glyceronetransferase (MNXR35645_i), EC 2.2.1.2
   D-erythrose 4-phosphate(2-) + beta-D-fructofuranose 6-phosphate(2-) <-> sedoheptulose 7-phosphate(2-) + D-glyceraldehyde 3-phosphate  (intracellular)
   Genes: Ta0616

12. 2-dehydro-3-deoxy-D-gluconate-6-phosphate D-glyceraldehyde-3-phosphate-lyase (MNXR1488_i), EC 4.1.2.-, 4.1.2.14
   pyruvate + D-glyceraldehyde 3-phosphate <-> 2-dehydro-3-deoxy-6-phosphonato-D-gluconate(3-)  (intracellular)
   Genes: Ta0619

13. D-glyceraldehyde 3-phosphate:NADP+ oxidoreductase (MNXR6972_i), EC 1.2.1.9
   H2O + NADP(+) + D-glyceraldehyde 3-phosphate <-> 2 H(+) + 3-phospho-D-glycerate + NADPH  (intracellular)
   Genes: Ta0810 or Ta0834

14. D-Fructose-1,6-bisphosphate 1-phosphohydrolase (MNXR39683_i), EC 3.1.3.11
   H2O + D-fructofuranose 1,6-bisphosphate(4-) <-> beta-D-fructofuranose 6-phosphate(2-) + phosphate  (intracellular)
   Genes: Ta1428

15. alpha-D-Glucose 6-phosphate ketol-isomerase (MNXR35757_i), EC 5.3.1.9
   beta-D-fructofuranose 6-phosphate(2-) <-> alpha-D-glucose 6-phosphate(2-)  (intracellular)
   Genes: Ta1419

16. alpha-D-Glucose 6-phosphate ketol-isomerase (MNXR6501_i), EC 5.1.3.15, 5.3.1.9
   alpha-D-glucose 6-phosphate(2-) <-> beta-D-glucose 6-phosphate(2-)  (intracellular)
   Genes: Ta1419

17. ATP:D-fructose-6-phosphate 1-phosphotransferase (MNXR39694_i), EC 2.7.1.11
   H(+) + D-fructofuranose 1,6-bisphosphate(4-) + ADP <-> ATP + beta-D-fructofuranose 6-phosphate(2-)  (intracellular)
   Genes: Ta1428

18. ADP:D-fructose-6-phosphate 1-phosphotransferase (MNXR39702_i), EC 2.7.1.146
   H(+) + AMP + D-fructofuranose 1,6-bisphosphate(4-) <-> ADP + beta-D-fructofuranose 6-phosphate(2-)  (intracellular)
   Genes: Ta1428

19. ATP:(R)-glycerate 2-phosphotransferase (MNXR2757_i), EC 2.7.1.165, 2.7.1.31
   H(+) + 2-phospho-D-glycerate + ADP <-> D-glycerate + ATP  (intracellular)
   Genes: Ta0453m

20. glyceraldehyde ferredoxin oxidoreductase (MNXR18225_i), EC 1.2.7.5
   H(+) + reduced ferredoxin + D-glycerate <-> oxidized ferredoxin + H2O + D-glyceraldehyde  (intracellular)
   Genes: Ta0810 or Ta0834

21. R08570 (MNXR13035_i), EC 4.1.2.-, 4.1.2.14, 4.1.2.21
   pyruvate + D-glyceraldehyde <-> 2-dehydro-3-deoxy-D-gluconate  (intracellular)
   Genes: Ta0619

22. D-gluconate hydro-lyase (2-dehydro-3-deoxy-D-gluconate-forming) (MNXR7637_i), EC 4.2.1.39
   H2O + 2-dehydro-3-deoxy-D-gluconate <-> D-gluconate  (intracellular)
   Genes: Ta0085m

23. beta-D-Glucose:NAD+ 1-oxoreductase (MNXR14840_i), EC 1.1.1.118, 1.1.1.47
   H(+) + NADH(2-) + D-glucono-1,5-lactone <-> beta-D-glucose + NAD(+)  (intracellular)
   Genes: Ta0897

24. beta-D-Glucose:NADP+ 1-oxoreductase (MNXR6068_i), EC 1.1.1.119, 1.1.1.47
   H(+) + D-glucono-1,5-lactone + NADPH <-> beta-D-glucose + NADP(+)  (intracellular)
   Genes: Ta0897

25. beta-D-Glucose:oxygen 1-oxidoreductase (MNXR6933_i), EC 1.1.3.4, 1.1.3.5
   beta-D-glucose + dioxygen <-> hydrogen peroxide + D-glucono-1,5-lactone  (intracellular)
   Genes: Ta0897